One subsystem of AGORA2 Streptococcus mutans TCI 242, a genome-scale metabolic model of Streptococcus mutans TCI 242, version 2.01: 108 reactions and 6 genes.

reaction | equation | compartment | EC | gene rule | PMID
10-methyl-undecanoyl-ACPmalonyl-[acyl-carrier-protein] C-acyltransferase (decarboxylating) | 10-methyl-undecanoyl-ACP + H+ + Malonyl-[acyl-carrier protein] => 12-methyl-3-oxo-tridecanoyl-ACP + acyl carrier protein + CO2 | cytosol | 2.3.1.41 | KAM_RS0107850 and KAM_RS0107875 | -
12-methyl-3-oxo-tridecanoyl-ACPNADP+ oxidoreductase | 12-methyl-3-oxo-tridecanoyl-ACP + H+ + NADPH <=> 12-methyl-3-hydroxy-tridecanoyl-ACP + NADP+ | cytosol | 1.1.1.100 | KAM_RS0107855 | -
12-methyl-tridecanoyl-ACPmalonyl-[acyl-carrier-protein] C-acyltransferase (decarboxylating) | 12-methyl-tridecanoyl-ACP + H+ + Malonyl-[acyl-carrier protein] => 14-methyl-3-oxo-pentadecanoyl-ACP + acyl carrier protein + CO2 | cytosol | 2.3.1.41 | KAM_RS0107875 and KAM_RS0107850 | -
14-methyl-3-oxo-pentadecanoyl-ACPNADP+ oxidoreductase | 14-methyl-3-oxo-pentadecanoyl-ACP + H+ + NADPH <=> 14-methyl-3-hydroxy-pentadecanoyl-ACP + NADP+ | cytosol | 1.1.1.100 | KAM_RS0107855 | -
2-methylpropionyl-ACPmalonyl-[acyl-carrier-protein] C-acyltransferase (decarboxylating) | 2-methylpropionyl-ACP,isobutyryl-ACP + H+ + Malonyl-[acyl-carrier protein] => 4-methyl-3-oxo-pentanoyl-ACP + acyl carrier protein + CO2 | cytosol | 2.3.1.41 | KAM_RS0107875 and KAM_RS0107850 | -
4-methyl-3-oxo-pentanoyl-ACPNADP+ oxidoreductase | 4-methyl-3-oxo-pentanoyl-ACP + H+ + NADPH <=> 4-methyl-3-hydroxy-pentanoyl-ACP + NADP+ | cytosol | 1.1.1.100 | KAM_RS0107855 | -
3-methylbutanoyl-ACPmalonyl-[acyl-carrier-protein] C-acyltransferase (decarboxylating) | 3-methylbutanoyl-ACP,isovaleryl-ACP + H+ + Malonyl-[acyl-carrier protein] => 5-methyl-3-oxo-hexanoyl-ACP + acyl carrier protein + CO2 | cytosol | 2.3.1.41 | KAM_RS0107850 and KAM_RS0107875 | -
5-methyl-3-oxo-hexanoyl-ACPNADP+ oxidoreductase | 5-methyl-3-oxo-hexanoyl-ACP + H+ + NADPH <=> 5-methyl-3-hydroxy-hexanoyl-ACP + NADP+ | cytosol | 1.1.1.100 | KAM_RS0107855 | -
5-methyl-3-hydroxy-hexanoyl-ACP hydro-lyase | 5-methyl-3-hydroxy-hexanoyl-ACP => 5-methyl-trans-hex-2-enoyl-ACP + H2O | cytosol | 4.2.1.59 | - | -
5-methyl-trans-hex-2-enoyl-ACPNAD+ oxidoreductase (A-specific) | 5-methyl-trans-hex-2-enoyl-ACP + H+ + NADH => 5-methyl-hexanoyl-ACP + NAD+ | cytosol | 1.3.1.9 | - | -
5-methyl-hexanoyl-ACPmalonyl-[acyl-carrier-protein] C-acyltransferase (decarboxylating) | 5-methyl-hexanoyl-ACP + H+ + Malonyl-[acyl-carrier protein] => 7-methyl-3-oxo-octanoyl-ACP + acyl carrier protein + CO2 | cytosol | 2.3.1.41 | KAM_RS0107850 and KAM_RS0107875 | -
7-methyl-3-oxo-octanoyl-ACPNADP+ oxidoreductase | 7-methyl-3-oxo-octanoyl-ACP + H+ + NADPH <=> 7-methyl-3-hydroxy-octanoyl-ACP + NADP+ | cytosol | 1.1.1.100 | KAM_RS0107855 | -
7-methyl-3-hydroxy-octanoyl-ACP hydro-lyase | 7-methyl-3-hydroxy-octanoyl-ACP => 7-methyl-trans-oct-2-enoyl-ACP + H2O | cytosol | 4.2.1.59 | - | -
7-methyl-trans-oct-2-enoyl-ACPNAD+ oxidoreductase (A-specific) | 7-methyl-trans-oct-2-enoyl-ACP + H+ + NADH => 7-methyl-octanoyl-ACP + NAD+ | cytosol | 1.3.1.9 | - | -
7-methyl-octanoyl-ACPmalonyl-[acyl-carrier-protein] C-acyltransferase (decarboxylating) | 7-methyl-octanoyl-ACP + H+ + Malonyl-[acyl-carrier protein] => 9-methyl-3-oxo-decanoyl-ACP + acyl carrier protein + CO2 | cytosol | 2.3.1.41 | KAM_RS0107850 and KAM_RS0107875 | -
9-methyl-3-oxo-decanoyl-ACPNADP+ oxidoreductase | 9-methyl-3-oxo-decanoyl-ACP + H+ + NADPH <=> 9-methyl-3-hydroxy-decanoyl-ACP + NADP+ | cytosol | 1.1.1.100 | KAM_RS0107855 | -
9-methyl-3-hydroxy-decanoyl-ACP hydro-lyase | 9-methyl-3-hydroxy-decanoyl-ACP => 9-methyl-trans-dec-2-enoyl-ACP + H2O | cytosol | 4.2.1.59 | - | -
9-methyl-trans-dec-2-enoyl-ACPNAD+ oxidoreductase (A-specific) | 9-methyl-trans-dec-2-enoyl-ACP + H+ + NADH => 9-methyl-decanoyl-ACP + NAD+ | cytosol | 1.3.1.9 | - | -
9-methyl-decanoyl-ACPmalonyl-[acyl-carrier-protein] C-acyltransferase (decarboxylating) | 9-methyl-decanoyl-ACP + H+ + Malonyl-[acyl-carrier protein] => 11-methyl-3-oxo-dodecanoyl-ACP + acyl carrier protein + CO2 | cytosol | 2.3.1.41 | KAM_RS0107850 and KAM_RS0107875 | -
11-methyl-3-oxo-dodecanoyl-ACPNADP+ oxidoreductase | 11-methyl-3-oxo-dodecanoyl-ACP + H+ + NADPH <=> 11-methyl-3-hydroxy-dodecanoyl-ACP + NADP+ | cytosol | 1.1.1.100 | KAM_RS0107855 | -
11-methyl-3-hydroxy-dodecanoyl-ACP hydro-lyase | 11-methyl-3-hydroxy-dodecanoyl-ACP => 11-methyl-trans-dodec-2-enoyl-ACP + H2O | cytosol | 4.2.1.59 | - | -
11-methyl-trans-dodec-2-enoyl-ACPNAD+ oxidoreductase (A-specific) | 11-methyl-trans-dodec-2-enoyl-ACP + H+ + NADH => 11-methyl-dodecanoyl-ACP + NAD+ | cytosol | 1.3.1.9 | - | -
11-methyl-dodecanoyl-ACPmalonyl-[acyl-carrier-protein] C-acyltransferase (decarboxylating) | 11-methyl-dodecanoyl-ACP + H+ + Malonyl-[acyl-carrier protein] => 13-methyl-3-oxo-tetra-decanoyl-ACP + acyl carrier protein + CO2 | cytosol | 2.3.1.41 | KAM_RS0107875 and KAM_RS0107850 | -
13-methyl-3-oxo-tetra-decanoyl-ACPNADP+ oxidoreductase | 13-methyl-3-oxo-tetra-decanoyl-ACP + H+ + NADPH <=> 13-methyl-3-hydroxy-tetra-decanoyl-ACP + NADP+ | cytosol | 1.1.1.100 | KAM_RS0107855 | -
13-methyl-3-hydroxy-tetra-decanoyl-ACP hydro-lyase | 13-methyl-3-hydroxy-tetra-decanoyl-ACP => 13-methyl-trans-tetra-dec-2-enoyl-ACP + H2O | cytosol | 4.2.1.59 | - | -
13-methyl-trans-tetra-dec-2-enoyl-ACPNAD+ oxidoreductase (A-specific) | 13-methyl-trans-tetra-dec-2-enoyl-ACP + H+ + NADH => 13-methyl-tetra-decanoyl-ACP + NAD+ | cytosol | 1.3.1.9 | - | -
13-methyl-tetra-decanoyl-ACPmalonyl-[acyl-carrier-protein] C-acyltransferase (decarboxylating) | 13-methyl-tetra-decanoyl-ACP + H+ + Malonyl-[acyl-carrier protein] => 15-methyl-3-oxo-hexa-decanoyl-ACP + acyl carrier protein + CO2 | cytosol | 2.3.1.41 | KAM_RS0107850 and KAM_RS0107875 | -
15-methyl-3-oxo-hexa-decanoyl-ACPNADP+ oxidoreductase | 15-methyl-3-oxo-hexa-decanoyl-ACP + H+ + NADPH <=> 15-methyl-3-hydroxy-hexa-decanoyl-ACP + NADP+ | cytosol | 1.1.1.100 | KAM_RS0107855 | -
15-methyl-3-hydroxy-hexa-decanoyl-ACP hydro-lyase | 15-methyl-3-hydroxy-hexa-decanoyl-ACP => 15-methyl-trans-hexa-dec-2-enoyl-ACP + H2O | cytosol | 4.2.1.59 | - | -
15-methyl-trans-hexa-dec-2-enoyl-ACPNAD+ oxidoreductase (A-specific) | 15-methyl-trans-hexa-dec-2-enoyl-ACP + H+ + NADH => 15-methyl-hexa-decanoyl-ACP + NAD+ | cytosol | 1.3.1.9 | - | -
4-methyl-3-oxo-hexanoyl-ACPmalonyl-[acyl-carrier-protein] C-acyltransferase (decarboxylating) | 2-methylbutanoyl-ACP,2-methylbutyryl-ACP + H+ + Malonyl-[acyl-carrier protein] => 4-methyl-3-oxo-hexanoyl-ACP + acyl carrier protein + CO2 | cytosol | 2.3.1.41 | KAM_RS0107875 and KAM_RS0107850 | -
4-methyl-3-oxo-hexanoyl-ACPNADP+ oxidoreductase | 4-methyl-3-oxo-hexanoyl-ACP + H+ + NADPH <=> 4-methyl-3-hydroxy-hexanoyl-ACP + NADP+ | cytosol | 1.1.1.100 | KAM_RS0107855 | -
4-methyl-3-hydroxy-hexanoyl-ACP hydro-lyase | 4-methyl-3-hydroxy-hexanoyl-ACP => 4-methyl-trans-hex-2-enoyl-ACP + H2O | cytosol | 4.2.1.59 | - | -
4-methyl-trans-hex-2-enoyl-ACPNAD+ oxidoreductase (A-specific) | 4-methyl-trans-hex-2-enoyl-ACP + H+ + NADH => 4-methyl-hexanoyl-ACP + NAD+ | cytosol | 1.3.1.9 | - | -
4-methyl-hexanoyl-ACPmalonyl-[acyl-carrier-protein] C-acyltransferase (decarboxylating) | 4-methyl-hexanoyl-ACP + H+ + Malonyl-[acyl-carrier protein] => 6-methyl-3-oxo-octanoyl-ACP + acyl carrier protein + CO2 | cytosol | 2.3.1.41 | KAM_RS0107850 and KAM_RS0107875 | -
6-methyl-3-oxo-octanoyl-ACPNADP+ oxidoreductase | 6-methyl-3-oxo-octanoyl-ACP + H+ + NADPH <=> 6-methyl-3-hydroxy-octanoyl-ACP + NADP+ | cytosol | 1.1.1.100 | KAM_RS0107855 | -
6-methyl-3-hydroxy-octanoyl-ACP hydro-lyase | 6-methyl-3-hydroxy-octanoyl-ACP => 6-methyl-trans-oct-2-enoyl-ACP + H2O | cytosol | 4.2.1.59 | - | -
6-methyl-trans-oct-2-enoyl-ACPNAD+ oxidoreductase (A-specific) | 6-methyl-trans-oct-2-enoyl-ACP + H+ + NADH => 6-methyl-octanoyl-ACP + NAD+ | cytosol | 1.3.1.9 | - | -
6-methyl-octanoyl-ACPmalonyl-[acyl-carrier-protein] C-acyltransferase (decarboxylating) | 6-methyl-octanoyl-ACP + H+ + Malonyl-[acyl-carrier protein] => 8-methyl-3-oxo-decanoyl-ACP + acyl carrier protein + CO2 | cytosol | 2.3.1.41 | KAM_RS0107850 and KAM_RS0107875 | -
8-methyl-3-oxo-decanoyl-ACPNADP+ oxidoreductase | 8-methyl-3-oxo-decanoyl-ACP + H+ + NADPH <=> 8-methyl-3-hydroxy-decanoyl-ACP + NADP+ | cytosol | 1.1.1.100 | KAM_RS0107855 | -
8-methyl-3-hydroxy-decanoyl-ACP hydro-lyase | 8-methyl-3-hydroxy-decanoyl-ACP => 8-methyl-trans-dec-2-enoyl-ACP + H2O | cytosol | 4.2.1.59 | - | -
8-methyl-trans-dec-2-enoyl-ACPNAD+ oxidoreductase (A-specific) | 8-methyl-trans-dec-2-enoyl-ACP + H+ + NADH => 8-methyl-decanoyl-ACP + NAD+ | cytosol | 1.3.1.9 | - | -
8-methyl-decanoyl-ACPmalonyl-[acyl-carrier-protein] C-acyltransferase (decarboxylating) | 8-methyl-decanoyl-ACP + H+ + Malonyl-[acyl-carrier protein] => 10-methyl-3-oxo-dodecanoyl-ACP + acyl carrier protein + CO2 | cytosol | 2.3.1.41 | KAM_RS0107875 and KAM_RS0107850 | -
10-methyl-3-oxo-dodecanoyl-ACPNADP+ oxidoreductase | 10-methyl-3-oxo-dodecanoyl-ACP + H+ + NADPH <=> 10-methyl-3-hydroxy-dodecanoyl-ACP + NADP+ | cytosol | 1.1.1.100 | KAM_RS0107855 | -
10-methyl-3-hydroxy-dodecanoyl-ACP hydro-lyase | 10-methyl-3-hydroxy-dodecanoyl-ACP => 10-methyl-trans-dodec-2-enoyl-ACP + H2O | cytosol | 4.2.1.59 | - | -
10-methyl-trans-dodec-2-enoyl-ACPNAD+ oxidoreductase (A-specific) | 10-methyl-trans-dodec-2-enoyl-ACP + H+ + NADH => 10-methyl-dodecanoyl-ACP + NAD+ | cytosol | 1.3.1.9 | - | -
10-methyl-dodecanoyl-ACPmalonyl-[acyl-carrier-protein] C-acyltransferase (decarboxylating) | 10-methyl-dodecanoyl-ACP + H+ + Malonyl-[acyl-carrier protein] => 12-methyl-3-oxo-tetra-decanoyl-ACP + acyl carrier protein + CO2 | cytosol | 2.3.1.41 | KAM_RS0107875 and KAM_RS0107850 | -
12-methyl-3-oxo-tetra-decanoyl-ACPNADP+ oxidoreductase | 12-methyl-3-oxo-tetra-decanoyl-ACP + H+ + NADPH <=> 12-methyl-3-hydroxy-tetra-decanoyl-ACP + NADP+ | cytosol | 1.1.1.100 | KAM_RS0107855 | -
12-methyl-3-hydroxy-tetra-decanoyl-ACP hydro-lyase | 12-methyl-3-hydroxy-tetra-decanoyl-ACP => 12-methyl-trans-tetra-dec-2-enoyl-ACP + H2O | cytosol | 4.2.1.59 | - | -
12-methyl-trans-tetra-dec-2-enoyl-ACPNAD+ oxidoreductase (A-specific) | 12-methyl-trans-tetra-dec-2-enoyl-ACP + H+ + NADH => 12-methyl-tetra-decanoyl-ACP + NAD+ | cytosol | 1.3.1.9 | - | -
12-methyl-tetra-decanoyl-ACPmalonyl-[acyl-carrier-protein] C-acyltransferase (decarboxylating) | 12-methyl-tetra-decanoyl-ACP + H+ + Malonyl-[acyl-carrier protein] => 14-methyl-3-oxo-hexa-decanoyl-ACP + acyl carrier protein + CO2 | cytosol | 2.3.1.41 | KAM_RS0107875 and KAM_RS0107850 | -
14-methyl-3-oxo-hexa-decanoyl-ACPNADP+ oxidoreductase | 14-methyl-3-oxo-hexa-decanoyl-ACP + H+ + NADPH <=> 14-methyl-3-hydroxy-hexa-decanoyl-ACP + NADP+ | cytosol | 1.1.1.100 | KAM_RS0107855 | -
14-methyl-3-hydroxy-hexa-decanoyl-ACP hydro-lyase | 14-methyl-3-hydroxy-hexa-decanoyl-ACP => 14-methyl-trans-hexa-dec-2-enoyl-ACP + H2O | cytosol | 4.2.1.59 | - | -
14-methyl-trans-hexa-dec-2-enoyl-ACPNAD+ oxidoreductase (A-specific) | 14-methyl-trans-hexa-dec-2-enoyl-ACP + H+ + NADH => 14-methyl-hexa-decanoyl-ACP + NAD+ | cytosol | 1.3.1.9 | - | -
4-methyl-pentanoyl-ACPmalonyl-[acyl-carrier-protein] C-acyltransferase (decarboxylating) | 4-methyl-pentanoyl-ACP + H+ + Malonyl-[acyl-carrier protein] => 6-methyl-3-oxo-heptanoyl-ACP + acyl carrier protein + CO2 | cytosol | 2.3.1.41 | KAM_RS0107875 and KAM_RS0107850 | -
6-methyl-3-oxo-heptanoyl-ACPNADP+ oxidoreductase | 6-methyl-3-oxo-heptanoyl-ACP + H+ + NADPH <=> 6-methyl-3-hydroxy-heptanoyl-ACP + NADP+ | cytosol | 1.1.1.100 | KAM_RS0107855 | -
6-methyl-heptanoyl-ACPmalonyl-[acyl-carrier-protein] C-acyltransferase (decarboxylating) | 6-methyl-heptanoyl-ACP + H+ + Malonyl-[acyl-carrier protein] => 8-methyl-3-oxo-nonanoyl-ACP + acyl carrier protein + CO2 | cytosol | 2.3.1.41 | KAM_RS0107850 and KAM_RS0107875 | -
8-methyl-3-oxo-nonanoyl-ACPNADP+ oxidoreductase | 8-methyl-3-oxo-nonanoyl-ACP + H+ + NADPH <=> 8-methyl-3-hydroxy-nonanoyl-ACP + NADP+ | cytosol | 1.1.1.100 | KAM_RS0107855 | -
8-methyl-nonanoyl-ACPmalonyl-[acyl-carrier-protein] C-acyltransferase (decarboxylating) | 8-methyl-nonanoyl-ACP + H+ + Malonyl-[acyl-carrier protein] => 10-methyl-3-oxo-undecanoyl-ACP + acyl carrier protein + CO2 | cytosol | 2.3.1.41 | KAM_RS0107850 and KAM_RS0107875 | -
10-methyl-3-oxo-undecanoyl-ACPNADP+ oxidoreductase | 10-methyl-3-oxo-undecanoyl-ACP + H+ + NADPH <=> 10-methyl-3-hydroxy-undecanoyl-ACP + NADP+ | cytosol | 1.1.1.100 | KAM_RS0107855 | -
Fatty-Acid- Coenzyme A Ligase (Tetradecanoate) | ATP + CoA + tetradecanoate (n-C14:0) => AMP + Diphosphate + Tetradecanoyl-CoA (n-C14:0CoA) | cytosol | 6.2.1.3 | KAM_RS0106095 | -
C160 Fatty Acid Activation | ATP + CoA + Hexadecanoate (n-C16:0) => AMP + Palmitoyl-CoA (n-C16:0CoA) + Diphosphate | cytosol | 6.2.1.3 | KAM_RS0106095 | -
Fatty-Acid- Coenzyme A Ligase (Hexadecenoate) | ATP + CoA + Hexadecenoate (n-C16:1) <=> AMP + Hexadecenoyl-CoA (n-C16:1CoA) + Diphosphate | cytosol | - | KAM_RS0106095 | -
C180 Fatty Acid Activation | ATP + CoA + octadecanoate (n-C18:0) => AMP + Diphosphate + Stearoyl-CoA (n-C18:0CoA) | cytosol | 6.2.1.3 | KAM_RS0106095 | -
C181 Fatty Acid Activation | ATP + CoA + octadecenoate (n-C18:1) => AMP + Octadecenoyl-CoA (n-C18:1CoA) + Diphosphate | cytosol | 6.2.1.3 | KAM_RS0106095 | -
fatty-acid--CoA ligase (ANTEISO15) | ATP + CoA + Fatty acid (Anteiso-C15:0) <=> fa4coa,Anteiso-C15:0 CoA Anteisopentadecanoyl-CoA + AMP + Diphosphate | cytosol | 6.2.1.3 | KAM_RS0106095 | -
fatty-acid--CoA ligase (ANTEISO17) | ATP + CoA + Fatty acid (Anteiso-C17:0) <=> fa12coa,Anteiso-C17:0 CoA Anteisoheptadecanoyl-CoA + AMP + Diphosphate | cytosol | 6.2.1.3 | KAM_RS0106095 | -
fatty-acid--CoA ligase (ISO14) | ATP + CoA + Fatty acid (Iso-C14:0) <=> AMP + fa1coa,Iso-C14:0 CoA Isotetradecanoyl-CoA + Diphosphate | cytosol | 6.2.1.3 | KAM_RS0106095 | -
fatty-acid--CoA ligase (ISO15) | ATP + CoA + Fatty acid (Iso-C15:0) <=> AMP + fa3coa,Iso-C15:0 CoA Isopentadecanoyl-CoA + Diphosphate | cytosol | 6.2.1.3 | KAM_RS0106095 | -
fatty-acid--CoA ligase (ISO16) | ATP + CoA + Fatty acid (iso-C16:0) <=> AMP + fa6coa,Iso-C16:0 CoA Isohexadecanoyl-CoA + Diphosphate | cytosol | 6.2.1.3 | KAM_RS0106095 | -
fatty-acid--CoA ligase (ISO17) | ATP + CoA + Fatty acid (Iso-C17:0) <=> AMP + fa11coa, Iso-C17:0 CoA Isoheptadecanoyl-CoA + Diphosphate | cytosol | 6.2.1.3 | KAM_RS0106095 | -
beta-ketoacyl-ACP synthase | Acetyl-ACP + H+ + Malonyl-[acyl-carrier protein] => acyl carrier protein + Acetoacetyl-ACP + CO2 | cytosol | 2.3.1.41 | KAM_RS0107875 and KAM_RS0107850 | -
3-oxoacyl-[acyl-carrier-protein] reductase (n-C4:0) | Acetoacetyl-ACP + H+ + NADPH <=> (3R)-3-Hydroxyacyl-[acyl-carrier protein] + NADP+ | cytosol | 1.1.1.100 | KAM_RS0107855 | -
3-hydroxyacyl-[acyl-carrier-protein] dehydratase (n-C4:0) | (3R)-3-Hydroxyacyl-[acyl-carrier protein] => But-2-enoyl-[acyl-carrier protein] + H2O | cytosol | 4.2.1.59 | - | -
enoyl-[acyl-carrier-protein] reductase (NADH) (n-C4:0) | But-2-enoyl-[acyl-carrier protein] + H+ + NADH => Butyryl-ACP (n-C4:0ACP) + NAD+ | cytosol | 1.3.1.9 | - | -
3-oxoacyl-[acyl-carrier-protein] synthase (n-C6:0) | Butyryl-ACP (n-C4:0ACP) + H+ + Malonyl-[acyl-carrier protein] => 3-Oxohexanoyl-[acyl-carrier protein] + acyl carrier protein + CO2 | cytosol | 2.3.1.41 | KAM_RS0107850 and KAM_RS0107875 | -
3-oxoacyl-[acyl-carrier-protein] reductase (n-C6:0) | 3-Oxohexanoyl-[acyl-carrier protein] + H+ + NADPH <=> (R)-3-Hydroxyhexanoyl-[acyl-carrier protein] + NADP+ | cytosol | 1.1.1.100 | KAM_RS0107855 | -
3-hydroxyacyl-[acyl-carrier-protein] dehydratase (n-C6:0) | (R)-3-Hydroxyhexanoyl-[acyl-carrier protein] => H2O + trans-Hex-2-enoyl-[acyl-carrier protein] | cytosol | 4.2.1.59 | - | -
enoyl-[acyl-carrier-protein] reductase (NADH) (n-C6:0) | H+ + NADH + trans-Hex-2-enoyl-[acyl-carrier protein] => Hexanoyl-ACP (n-C6:0ACP) + NAD+ | cytosol | 1.3.1.9 | - | -
3-oxoacyl-[acyl-carrier-protein] synthase (n-C8:0) | H+ + Hexanoyl-ACP (n-C6:0ACP) + Malonyl-[acyl-carrier protein] => 3-Oxooctanoyl-[acyl-carrier protein] + acyl carrier protein + CO2 | cytosol | 2.3.1.41 | KAM_RS0107850 and KAM_RS0107875 | -
3-oxoacyl-[acyl-carrier-protein] reductase (n-C8:0) | 3-Oxooctanoyl-[acyl-carrier protein] + H+ + NADPH <=> (R)-3-Hydroxyoctanoyl-[acyl-carrier protein] + NADP+ | cytosol | 1.1.1.100 | KAM_RS0107855 | -
3-hydroxyacyl-[acyl-carrier-protein] dehydratase (n-C8:0) | (R)-3-Hydroxyoctanoyl-[acyl-carrier protein] => H2O + trans-Oct-2-enoyl-[acyl-carrier protein] | cytosol | 4.2.1.59 | - | -
enoyl-[acyl-carrier-protein] reductase (NADH) (n-C8:0) | H+ + NADH + trans-Oct-2-enoyl-[acyl-carrier protein] => NAD+ + Octanoyl-ACP (n-C8:0ACP) | cytosol | 1.3.1.9 | - | -
3-oxoacyl-[acyl-carrier-protein] synthase (n-C10:0) | H+ + Malonyl-[acyl-carrier protein] + Octanoyl-ACP (n-C8:0ACP) => 3-Oxodecanoyl-[acyl-carrier protein] + acyl carrier protein + CO2 | cytosol | 2.3.1.41 | KAM_RS0107875 and KAM_RS0107850 | -
3-oxoacyl-[acyl-carrier-protein] reductase (n-C10:0) | 3-Oxodecanoyl-[acyl-carrier protein] + H+ + NADPH <=> (R)-3-Hydroxydecanoyl-[acyl-carrier protein] + NADP+ | cytosol | 1.1.1.100 | KAM_RS0107855 | -
3-hydroxyacyl-[acyl-carrier-protein] dehydratase (n-C10:0) | (R)-3-Hydroxydecanoyl-[acyl-carrier protein] => H2O + trans-Dec-2-enoyl-[acyl-carrier protein] | cytosol | 4.2.1.59 | - | -
enoyl-[acyl-carrier-protein] reductase (NADH) (n-C10:0) | H+ + NADH + trans-Dec-2-enoyl-[acyl-carrier protein] => Decanoyl-ACP (n-C10:0ACP) + NAD+ | cytosol | 1.3.1.9 | - | -
3-oxoacyl-[acyl-carrier-protein] synthase (n-C12:0) | Decanoyl-ACP (n-C10:0ACP) + H+ + Malonyl-[acyl-carrier protein] => 3-Oxododecanoyl-[acyl-carrier protein] + acyl carrier protein + CO2 | cytosol | 2.3.1.41 | KAM_RS0107875 and KAM_RS0107850 | -
3-oxoacyl-[acyl-carrier-protein] reductase (n-C12:0) | 3-Oxododecanoyl-[acyl-carrier protein] + H+ + NADPH <=> (R)-3-Hydroxydodecanoyl-[acyl-carrier protein] + NADP+ | cytosol | 1.1.1.100 | KAM_RS0107855 | -
3-hydroxyacyl-[acyl-carrier-protein] dehydratase (n-C12:0) | (R)-3-Hydroxydodecanoyl-[acyl-carrier protein] => H2O + trans-Dodec-2-enoyl-[acyl-carrier protein] | cytosol | 4.2.1.59 | - | -
enoyl-[acyl-carrier-protein] reductase (NADH) (n-C12:0) | H+ + NADH + trans-Dodec-2-enoyl-[acyl-carrier protein] => Dodecanoyl-ACP (n-C12:0ACP) + NAD+ | cytosol | 1.3.1.9 | - | -
3-oxoacyl-[acyl-carrier-protein] synthase (n-C14:0) | Dodecanoyl-ACP (n-C12:0ACP) + H+ + Malonyl-[acyl-carrier protein] => 3-Oxotetradecanoyl-[acyl-carrier protein] + acyl carrier protein + CO2 | cytosol | 2.3.1.41 | KAM_RS0107875 and KAM_RS0107850 | -
3-oxoacyl-[acyl-carrier-protein] reductase (n-C14:0) | 3-Oxotetradecanoyl-[acyl-carrier protein] + H+ + NADPH <=> (R)-3-Hydroxytetradecanoyl-[acyl-carrier protein] + NADP+ | cytosol | 1.1.1.100 | KAM_RS0107855 | -
3-hydroxyacyl-[acyl-carrier-protein] dehydratase (n-C14:0) | (R)-3-Hydroxytetradecanoyl-[acyl-carrier protein] => H2O + trans-Tetradec-2-enoyl-[acyl-carrier protein] | cytosol | 4.2.1.59 | - | -
enoyl-[acyl-carrier-protein] reductase (NADH) (n-C14:0) | H+ + NADH + trans-Tetradec-2-enoyl-[acyl-carrier protein] => Myristoyl-ACP (n-C14:0ACP) + NAD+ | cytosol | 1.3.1.9 | - | -
3-oxoacyl-[acyl-carrier-protein] synthase (n-C16:0) | H+ + Malonyl-[acyl-carrier protein] + Myristoyl-ACP (n-C14:0ACP) => 3-Oxohexadecanoyl-[acyl-carrier protein] + acyl carrier protein + CO2 | cytosol | 2.3.1.41 | KAM_RS0107875 and KAM_RS0107850 | -
3-oxoacyl-[acyl-carrier-protein] reductase (n-C16:0) | 3-Oxohexadecanoyl-[acyl-carrier protein] + H+ + NADPH <=> R-3-hydroxypalmitoyl-[acyl-carrier protein] + NADP+ | cytosol | 1.1.1.100 | KAM_RS0107855 | -
3-hydroxyacyl-[acyl-carrier-protein] dehydratase (n-C16:0) | R-3-hydroxypalmitoyl-[acyl-carrier protein] => H2O + trans-Hexadec-2-enoyl-[acyl-carrier protein] | cytosol | 4.2.1.59 | - | -
enoyl-[acyl-carrier-protein] reductase (NADH) (n-C16:0) | H+ + NADH + trans-Hexadec-2-enoyl-[acyl-carrier protein] => NAD+ + Palmitoyl-ACP (n-C16:0ACP) | cytosol | 1.3.1.9 | - | -
3-oxoacyl-[acyl-carrier-protein] synthase (n-C18:0) | H+ + Malonyl-[acyl-carrier protein] + Palmitoyl-ACP (n-C16:0ACP) => 3-Oxooctadecanoyl-[acyl-carrier protein] + acyl carrier protein + CO2 | cytosol | 2.3.1.41 | KAM_RS0107875 and KAM_RS0107850 | -
3-oxoacyl-[acyl-carrier-protein] reductase (n-C18:0) | 3-Oxooctadecanoyl-[acyl-carrier protein] + H+ + NADPH <=> (R)-3-Hydroxyoctadecanoyl-[acyl-carrier protein] + NADP+ | cytosol | 1.1.1.100 | KAM_RS0107855 | -
3-hydroxyacyl-[acyl-carrier-protein] dehydratase (n-C18:0) | (R)-3-Hydroxyoctadecanoyl-[acyl-carrier protein] => H2O + trans-octadec-2-enoyl-[acyl-carrier protein] | cytosol | 4.2.1.59 | - | -
enoyl-[acyl-carrier-protein] reductase (NADH) (n-C18:0) | H+ + NADH + trans-octadec-2-enoyl-[acyl-carrier protein] => NAD+ + Octadecanoyl-ACP (n-C18:0ACP) | cytosol | 1.3.1.9 | - | -
Palmitoyl Coenzyme A Hydrolase | docosanoylcoa + H2O <=> CoA + Behenic acid + H+ | cytosol | - | WP_002263487.1 or KAM_RS0100530 | -
Palmitoyl Coenzyme A Hydrolase | H2O + tetracosanoyl-CoA (n-C24:0CoA) <=> CoA + H+ + lignocerate | cytosol | 3.1.2.2 | KAM_RS0100530 or WP_002263487.1 | -
RE3237 | H2O + nervonyl coenzyme A <=> CoA + H+ + nervonate | cytosol | - | KAM_RS0100530 or WP_002263487.1 | -
RE3238 | 11-cis-eicosenoyl-CoA + H2O <=> Eicosenoic acid + CoA + H+ | cytosol | - | WP_002263487.1 or KAM_RS0100530 | -
RE3239 | cis-13-docosenoyl-CoA + H2O <=> CoA + docosenoic acid (C22:1) + H+ | cytosol | - | WP_002263487.1 or KAM_RS0100530 | -

Genes: KAM_RS0107855, KAM_RS0107875, KAM_RS0107850, KAM_RS0106095, WP_002263487.1, KAM_RS0100530

Subsystem: Fatty acid synthesis